One subsystem of 1074049.0 (lanl/friendlyNets), a genome-scale metabolic model of Candidatus Burkholderia crenata: 8 reactions and 4 genes.
The model file names no subsystems; reactions are grouped by the subsystem or pathway that their identifiers have in BiGG, VMH, KEGG or MetaCyc, so a group may be only a fragment of its pathway.

reaction | equation | compartment | EC | gene rule | PMID
3-oxo-glutaryl-[acp] methyl ester synthase | Malonyl-acp-methyl-ester + Malonyl-acyl-carrierprotein- <=> CO2 + ACP + 3-Ketoglutaryl-ACP-methyl-ester | cytosol | - | WP_050382003.1 | -
3-oxo-glutaryl-[acp] methyl ester reductase | 3-Ketoglutaryl-ACP-methyl-ester + NADPH + H+ <=> 3-Hydroxyglutaryl-ACP-methyl-ester + NADP | cytosol | 1.1.1.100 | WP_050381401.1 | -
RXN-11477 | 3-Hydroxyglutaryl-ACP-methyl-ester => Enoylglutaryl-ACP-methyl-esters + H2O | cytosol | 4.2.1.59 | WP_050380721.1 | -
RXN-11478 | NADPH + H+ + Enoylglutaryl-ACP-methyl-esters => Glutaryl-ACP-methyl-esters + NADP | cytosol | 1.3.1.10 | - | -
rxn46124_c0 | NAD + Glutaryl-ACP-methyl-esters => NADH + H+ + Enoylglutaryl-ACP-methyl-esters | cytosol | - | - | -
3-oxo-pimeloyl-[acp] methyl ester reductase | 3-Ketopimeloyl-ACP-methyl-esters + NADPH + H+ <=> NADP + 3-hydroxypimeloyl-ACP-methyl-esters | cytosol | 1.1.1.100 | WP_050381401.1 | -
RXN-11481 | 3-hydroxypimeloyl-ACP-methyl-esters => Enoylpimeloyl-ACP-methyl-esters + H2O | cytosol | 4.2.1.59 | WP_050380721.1 | -
biotin synthase | Dethiobiotin + 2 S-Adenosyl-L-methionine + L-Cysteine => L-Alanine + 2 L-Methionine + BIOT + 2 5'-Deoxyadenosine | cytosol | 2.8.1.6 | WP_082191815.1 | -

Subsystem: biotin biosynthesis I